One subsystem of Path2Models BMID000000142411, a genome-scale metabolic model of Listeria monocytogenes serotype 1/2a (strain 10403S): 21 reactions and 52 genes.
The model assigns no subsystems; reactions are grouped by the KEGG pathway of their KEGG reaction, so a group may be only a fragment of its pathway. Arrows are two-way because the pipeline did not curate directions.

1. D-fructose-1,6-bisphosphate D-glyceraldehyde-3-phosphate-lyase (glycerone-phosphate-forming), EC 4.1.2.13
   D-fructofuranose 1,6-bisphosphate(4-) ⇌ D-glyceraldehyde 3-phosphate + glycerone phosphate  (intracellular)
   Genes: LMRG_00050 or LMRG_01691 or LMRG_02806 or LMRG_02807

2. D-glyceraldehyde-3-phosphate aldose-ketose-isomerase, EC 5.3.1.1
   glycerone phosphate ⇌ D-glyceraldehyde 3-phosphate  (intracellular)
   Genes: LMRG_00037 or LMRG_01791

3. D-Fructose 1-phosphate D-glyceraldehyde-3-phosphate-lyase, EC 4.1.2.13
   D-glyceraldehyde + glycerone phosphate ⇌ D-fructofuranose 1-phosphate(2-)  (intracellular)
   Genes: LMRG_00050 or LMRG_01691 or LMRG_02806 or LMRG_02807

4. Protein-N(pai)-phosphohistidine:sugar N(pai)-phosphotransferase, EC 2.7.1.69
   2 H(+) + Protein histidine + D-fructofuranose 1-phosphate(2-) ⇌ beta-D-fructofuranose + Protein N(pi)-phospho-L-histidine  (intracellular)
   Genes: LMRG_00048 or LMRG_00049 or LMRG_00091 or LMRG_00092 or LMRG_00093 or LMRG_00118 or LMRG_00119 or LMRG_00120 or LMRG_00314 or LMRG_01508 or LMRG_01963 or LMRG_02803 or LMRG_02804 or LMRG_02805

5. Protein-N(pai)-phosphohistidine:sugar N(pai)-phosphotransferase, EC 2.7.1.69
   2 H(+) + Protein histidine + D-sorbitol-6-phosphate ⇌ D-mannitol + Protein N(pi)-phospho-L-histidine  (intracellular)
   Genes: LMRG_01898 or LMRG_01900

6. Protein-N(pai)-phosphohistidine:sugar N(pai)-phosphotransferase, EC 2.7.1.69
   2 H(+) + D-mannopyranose 6-phosphate(2-) + Protein histidine ⇌ D-mannopyranose + Protein N(pi)-phospho-L-histidine  (intracellular)
   Genes: LMRG_00469 or LMRG_00470 or LMRG_00472 or LMRG_01145 or LMRG_01148 or LMRG_01149 or LMRG_01150 or LMRG_02345 or LMRG_02346 or LMRG_02347 or LMRG_02450 or LMRG_02451 or LMRG_02452 or LMRG_02453 or LMRG_02869

7. Protein-N(pai)-phosphohistidine:sugar N(pai)-phosphotransferase, EC 2.7.1.69
   2 H(+) + D-glucitol 6-phosphate + Protein histidine ⇌ D-glucitol + Protein N(pi)-phospho-L-histidine  (intracellular)
   Genes: LMRG_00224 or LMRG_00225 or LMRG_00226

8. D-Glucitol:NAD+ 2-oxidoreductase, EC 1.1.1.12, 1.1.1.14, 1.1.1.15, 1.1.1.9
   H(+) + NADH(2-) + beta-D-fructofuranose ⇌ D-glucitol + NAD(+)  (intracellular)
   Genes: LMRG_00187

9. ATP:D-mannose 6-phosphotransferase, EC 2.7.1.1, 2.7.1.7
   H(+) + D-mannopyranose 6-phosphate(2-) + ADP ⇌ D-mannopyranose + ATP  (intracellular)
   Genes: LMRG_00469 or LMRG_00470 or LMRG_00472 or LMRG_01145 or LMRG_01148 or LMRG_01149 or LMRG_01150 or LMRG_02345 or LMRG_02346 or LMRG_02347 or LMRG_02450 or LMRG_02451 or LMRG_02452 or LMRG_02453 or LMRG_02869

10. ATP:D-fructose 6-phosphotransferase, EC 2.7.1.1, 2.7.1.4
   H(+) + ADP + beta-D-fructofuranose 6-phosphate(2-) ⇌ beta-D-fructofuranose + ATP  (intracellular)
   Genes: LMRG_02784

11. ATP:D-fructose 1-phosphotransferase, EC 2.7.1.3
   H(+) + ADP + D-fructofuranose 1-phosphate(2-) ⇌ beta-D-fructofuranose + ATP  (intracellular)
   Genes: LMRG_00048 or LMRG_00049 or LMRG_00091 or LMRG_00092 or LMRG_00093 or LMRG_00118 or LMRG_00119 or LMRG_00120 or LMRG_00314 or LMRG_01508 or LMRG_01963 or LMRG_02803 or LMRG_02804 or LMRG_02805

12. ATP:D-fructose-1-phosphate 6-phosphotransferase, EC 2.7.1.56
   H(+) + D-fructofuranose 1,6-bisphosphate(4-) + ADP ⇌ ATP + D-fructofuranose 1-phosphate(2-)  (intracellular)
   Genes: LMRG_01246 or LMRG_01507

13. L-Rhamnulose-1-phosphate lactaldehyde-lyase, EC 4.1.2.19
   (S)-lactaldehyde + glycerone phosphate ⇌ L-rhamnulose 1-phosphate(2-)  (intracellular)
   Genes: LMRG_02418

14. ATP:L-rhamnulose 1-phosphotransferase, EC 2.7.1.5
   H(+) + L-rhamnulose 1-phosphate(2-) + ADP ⇌ L-rhamnulose + ATP  (intracellular)
   Genes: LMRG_02420

15. L-Rhamnose ketol-isomerase, EC 5.3.1.14
   L-rhamnulose ⇌ L-rhamnopyranose  (intracellular)
   Genes: LMRG_02419

16. L-Fuculose-1-phosphate lactaldehyde-lyase, EC 4.1.2.17
   (S)-lactaldehyde + glycerone phosphate ⇌ L-fuculose 1-phosphate(2-)  (intracellular)
   Genes: LMRG_01245

17. ATP:D-fructose-6-phosphate 1-phosphotransferase, EC 2.7.1.11
   H(+) + D-fructofuranose 1,6-bisphosphate(4-) + ADP ⇌ ATP + beta-D-fructofuranose 6-phosphate(2-)  (intracellular)
   Genes: LMRG_01396 or LMRG_02253

18. D-Fructose-1,6-bisphosphate 1-phosphohydrolase, EC 3.1.3.11
   H2O + D-fructofuranose 1,6-bisphosphate(4-) ⇌ beta-D-fructofuranose 6-phosphate(2-) + phosphate  (intracellular)
   Genes: LMRG_02253 or LMRG_01396

19. D-mannose-6-phosphate aldose-ketose-isomerase, EC 5.3.1.8
   beta-D-fructofuranose 6-phosphate(2-) ⇌ D-mannopyranose 6-phosphate(2-)  (intracellular)
   Genes: LMRG_01264

20. D-mannose 6-phosphate 1,6-phosphomutase, EC 5.4.2.8
   alpha-D-mannose 1-phosphate(2-) ⇌ D-mannopyranose 6-phosphate(2-)  (intracellular)
   Genes: LMRG_02288

21. diphosphate:D-fructose-6-phosphate 1-phosphotransferase, EC 2.7.1.90
   H(+) + D-fructofuranose 1,6-bisphosphate(4-) + phosphate ⇌ diphosphate(3-) + beta-D-fructofuranose 6-phosphate(2-)  (intracellular)
   Genes: LMRG_01396 or LMRG_02253

Genes: LMRG_00050, LMRG_01691, LMRG_02806, LMRG_02807, LMRG_00037, LMRG_01791, LMRG_01396, LMRG_02253, LMRG_00048, LMRG_00049, LMRG_00091, LMRG_00092, LMRG_00093, LMRG_00118, LMRG_00119, LMRG_00120, LMRG_00314, LMRG_01508, LMRG_01963, LMRG_02803, LMRG_02804, LMRG_02805, LMRG_00187, LMRG_01898, LMRG_01900, LMRG_00469, LMRG_00470, LMRG_00472, LMRG_01145, LMRG_01148, LMRG_01149, LMRG_01150, LMRG_02345, LMRG_02346, LMRG_02347, LMRG_02450, LMRG_02451, LMRG_02452, LMRG_02453, LMRG_02869, LMRG_02784, LMRG_01264, LMRG_02288, LMRG_00224, LMRG_00225, LMRG_00226, LMRG_01246, LMRG_01507, LMRG_02419, LMRG_02420, LMRG_02418, LMRG_01245

Subsystem: Fructose and mannose metabolism